One subsystem of Cytophaga hutchinsonii ATCC 33406 (ModelSEED/ProjectNotebooks), a genome-scale metabolic model of Cytophaga hutchinsonii ATCC 33406: 6 reactions and 6 genes.
The model file names no subsystems; reactions are grouped by the subsystem or pathway that their identifiers have in BiGG, VMH, KEGG or MetaCyc, so a group may be only a fragment of its pathway.

1. sn-Glycero-3-phosphocholine glycerophosphohydrolase, EC 3.1.4.2, 3.1.4.46
   H2O + Glycerophosphocholine <-> Choline + Glycerol-3-phosphate  (cytosol)
   Genes: peg_2641 or peg_961

2. sn-Glycero-3-phosphoethanolamine glycerophosphohydrolase, EC 3.1.4.2, 3.1.4.46
   H2O + Glycerophosphoethanolamine <-> Aminoethanol + Glycerol-3-phosphate  (cytosol)
   Genes: peg_2641 or peg_961

3. sn-Glycerol-3-phosphate:NADP+ 2-oxidoreductase, EC 1.1.1.94
   NADP + Glycerol-3-phosphate <-> Glycerone-phosphate + H+ + NADPH  (cytosol)
   Genes: peg_1246

4. sn-Glycerol-3-phosphate:NAD+ 2-oxidoreductase, EC 1.1.1.8, 1.1.1.94
   NAD + Glycerol-3-phosphate <-> Glycerone-phosphate + H+ + NADH  (cytosol)
   Genes: peg_1246

5. sn-Glycerol-3-phosphate:(acceptor) 2-oxidoreductase, EC 1.1.5.3, 1.1.99.5
   FAD + Glycerol-3-phosphate <-> Glycerone-phosphate + FADH2  (cytosol)
   Genes: peg_960

6. Ethanolamine ammonia-lyase, EC 4.3.1.7
   Aminoethanol -> NH3 + Acetaldehyde  (cytosol)
   Genes: peg_2919 and peg_2920

Subsystem: Glycerophospholipid metabolism